Pyruvate metabolism in Streptococcus suis (strain P1/7)
Subsystem of Path2Models BMID000000141816, a genome-scale metabolic model of Streptococcus suis (strain P1/7). It holds 34 reactions and 37 genes.
The model assigns no subsystems; reactions are grouped by the KEGG pathway of their KEGG reaction, so a group may be only a fragment of its pathway. Arrows are two-way because the pipeline did not curate directions.

- CoA + acetoacetyl-CoA(4-) <-> 2 acetyl-CoA(4-) in the intracellular. Acetyl-CoA:acetyl-CoA C-acetyltransferase (EC 2.3.1.16, 2.3.1.9), encoded by SSU1452. KEGG R00238.
- dihydrolipoylprotein + acetyl-CoA(4-) <-> CoA + [Dihydrolipoyllysine-residue acetyltransferase] S-acetyldihydrolipoyllysine in the intracellular. acetyl-CoA:enzyme N6-(dihydrolipoyl)lysine S-acetyltransferase (EC 2.3.1.12), encoded by SSU1635 or SSU1634 or SSU1636 or SSU1637. KEGG R02569.
- H(+) + [Dihydrolipoyllysine-residue acetyltransferase] S-acetyldihydrolipoyllysine + Thiamine diphosphate <-> 2-Hydroxyethyl-ThPP + Enzyme N6-(lipoyl)lysine in the intracellular. R03270 (EC 1.2.4.1), encoded by SSU1636 or SSU1637 or SSU1634 or SSU1635. KEGG R03270.
- H(+) + H(+) + pyruvate + Thiamine diphosphate <-> CO(2) + 2-Hydroxyethyl-ThPP in the intracellular. pyruvate:thiamin diphosphate acetaldehydetransferase (decarboxylating) (EC 1.2.4.1, 2.2.1.6, 4.1.1.1), encoded by SSU1636 or SSU1637 or SSU1681 or SSU1682 or SSU1634 or SSU1635 or MetaCyc_GJDS_1686_MONOMER or MetaCyc_GJDS_1687_MONOMER. KEGG R00014.
- H(+) + oxaloacetate + phosphate <-> CO(2) + H2O + phosphoenolpyruvate in the intracellular. phosphate:oxaloacetate carboxy-lyase (adding phosphate;phosphoenolpyruvate-forming) (EC 4.1.1.31), encoded by SSU0479. KEGG R00345.
- H(+) + CO(2) + reduced ferredoxin + acetyl-CoA(4-) <-> CoA + oxidized ferredoxin + pyruvate in the intracellular. pyruvate:ferredoxin 2-oxidoreductase (CoA-acetylating) (EC 1.2.7.-, 1.2.7.1), encoded by SSU0191 or SSU0667 or SSU1634 or SSU1635 or SSU1636 or SSU1637. KEGG R01196.
- H(+) + NADH(2-) + pyruvate <-> (S)-lactate + NAD(+) in the intracellular. (S)-Lactate:NAD+ oxidoreductase (EC 1.1.1.27), encoded by SSU0927 or MetaCyc_GJDS_977_MONOMER. KEGG R00703.
- 2 H(+) + pyruvate + 2 ferrocytochrome c <-> (S)-lactate + 2 ferricytochrome c in the intracellular. (S)-Lactate:ferricytochrome-c 2-oxidoreductase (EC 1.1.2.3), encoded by SSU0927. KEGG R00196.
- pyruvate + (S)-malate <-> (S)-lactate + oxaloacetate in the intracellular. (S)-Lactate:oxaloacetate oxidoreductase (EC 1.1.99.7), encoded by SSU0927. KEGG R01447.
- H2O + (S)-lactaldehyde + NAD(+) <-> 2 H(+) + NADH(2-) + (S)-lactate in the intracellular. (S)-lactaldehyde:NAD+ oxidoreductase (EC 1.2.1.-, 1.2.1.21, 1.2.1.22), no gene assigned. KEGG R01446.
- H(+) + NADH(2-) + Enzyme N6-(lipoyl)lysine <-> dihydrolipoylprotein + NAD(+) in the intracellular. enzyme N6-(dihydrolipoyl)lysine:NAD+ oxidoreductase (EC 1.8.1.4), encoded by SSU1634 or SSU1635 or SSU1636 or SSU1637. KEGG R07618.
- H(+) + NADH(2-) + acetyl-CoA(4-) <-> CoA + acetaldehyde + NAD(+) in the intracellular. acetaldehyde:NAD+ oxidoreductase (CoA-acetylating) (EC 1.2.1.10), encoded by SSU0261 or MetaCyc_GJDS_297_MONOMER. KEGG R00228.
- H(+) + NADH(2-) + oxaloacetate <-> NAD(+) + (S)-malate in the intracellular. (S)-malate:NAD+ oxidoreductase (EC 1.1.1.299, 1.1.1.37, 1.1.1.38), encoded by MetaCyc_GJDS_977_MONOMER. KEGG R00342.
- H2O + fumarate(2-) <-> (S)-malate in the intracellular. (S)-malate hydro-lyase (fumarate-forming) (EC 4.2.1.2), no gene assigned. KEGG R01082.
- CO(2) + pyruvate + NADPH <-> NADP(+) + (S)-malate in the intracellular. (S)-Malate:NADP+ oxidoreductase(oxaloacetate-decarboxylating) (EC 1.1.1.38, 1.1.1.39, 1.1.1.40, 4.1.1.3), no gene assigned. KEGG R00216.
- NAD(+) + (S)-malate <-> NADH(2-) + CO(2) + pyruvate in the intracellular. (S)-malate:NAD+ oxidoreductase (decarboxylating) (EC 1.1.1.38, 1.1.1.39, 1.1.1.40, 4.1.1.3), no gene assigned. KEGG R00214.
- CO(2) + ADP + phosphoenolpyruvate <-> ATP + oxaloacetate in the intracellular. ATP:oxaloacetate carboxy-lyase (transphosphorylating;phosphoenolpyruvate-forming) (EC 4.1.1.49), encoded by SSU0479 or MetaCyc_GJDS_535_MONOMER. KEGG R00341.
- H(+) + oxaloacetate + GTP <-> CO(2) + GDP(2-) + phosphoenolpyruvate in the intracellular. GTP:oxaloacetate carboxy-lyase (adding GTP;phosphoenolpyruvate-forming) (EC 4.1.1.32), encoded by SSU0479 or MetaCyc_GJDS_535_MONOMER. KEGG R00431.
- H(+) + CO(2) + phosphoenolpyruvate + IDP <-> ITP(3-) + oxaloacetate in the intracellular. ITP:oxaloacetate carboxy-lyase (adding ITP; phosphoenolpyruvate-forming) (EC 4.1.1.32, 4.1.1.49), encoded by SSU0479. KEGG R00726.
- CO(2) + phosphoenolpyruvate + phosphate <-> diphosphate(3-) + oxaloacetate in the intracellular. diphosphate:oxaloacetate carboxy-lyase (transphosphorylating;phosphoenolpyruvate-forming) (EC 4.1.1.38), encoded by MetaCyc_GJDS_535_MONOMER. KEGG R00346.
- acetyl phosphate(2-) + phosphate <-> diphosphate(3-) + acetate in the intracellular. diphosphate:acetate phosphotransferase (EC 2.7.2.12), encoded by SSU0134. KEGG R00320.
- acetyl phosphate(2-) + ADP <-> acetate + ATP in the intracellular. ATP:acetate phosphotransferase (EC 2.7.2.1, 2.7.2.15), encoded by SSU0134 or MetaCyc_GJDS_168_MONOMER. KEGG R00315.
- H2O + acetyl phosphate(2-) <-> H(+) + acetate + phosphate in the intracellular. Acetyl phosphate phosphohydrolase (EC 3.6.1.7), encoded by SSU1524. KEGG R00317.
- pyruvate + ATP <-> H(+) + ADP + phosphoenolpyruvate in the intracellular. ATP:pyruvate 2-O-phosphotransferase (EC 2.7.1.40), encoded by SSU0495 or SSU0783 or MetaCyc_GJDS_551_MONOMER. KEGG R00200.
- pyruvate + ribonucleoside triphosphate <-> ribonucleoside diphosphate + phosphoenolpyruvate in the intracellular. NTP:pyruvate O2-phosphotransferase (EC 2.7.1.40), encoded by SSU0495. KEGG R02320.
- H2O + pyruvate + ATP <-> 2 H(+) + AMP + phosphoenolpyruvate + phosphate in the intracellular. ATP:pyruvate,water phosphotransferase (EC 2.7.9.2), encoded by SSU0495. KEGG R00199.
- H(+) + NADH(2-) + pyruvate <-> (R)-lactate + NAD(+) in the intracellular. (R)-Lactate:NAD+ oxidoreductase (EC 1.1.1.28), encoded by MetaCyc_GJDS_674_MONOMER. KEGG R00704.
- H(+) + (R)-lactate + glutathione <-> (R)-S-lactoylglutathionate(1-) + H2O in the intracellular. (R)-S-Lactoylglutathione hydrolase (EC 3.1.2.6), no gene assigned. KEGG R01736.
- methylglyoxal + glutathione <-> (R)-S-lactoylglutathionate(1-) in the intracellular. (R)-S-Lactoylglutathione methylglyoxal-lyase (isomerizing) (EC 4.4.1.5), encoded by SSU1449 or MetaCyc_GJDS_1498_MONOMER. KEGG R02530.
- CoA + pyruvate <-> acetyl-CoA(4-) + formate in the intracellular. Acetyl-CoA:formate C-acetyltransferase (EC 1.97.1.4, 2.3.1.54), encoded by SSU0191 or SSU0667 or SSU1634 or SSU1635 or SSU1636 or SSU1637 or MetaCyc_GJDS_223_MONOMER or MetaCyc_GJDS_715_MONOMER. KEGG R00212.
- H2O + acetyl-CoA(4-) + 3-methyl-2-oxobutanoate <-> H(+) + CoA + (2S)-2-isopropylmalate(2-) in the intracellular. acetyl-CoA:3-methyl-2-oxobutanoate C-acetyltransferase (thioester-hydrolysing, carboxymethyl-forming) (EC 2.3.3.13, 4.1.3.12), encoded by SSU1741 or MetaCyc_GJDS_1790_MONOMER. KEGG R01213.
- CoA + acetyl phosphate(2-) <-> acetyl-CoA(4-) + phosphate in the intracellular. acetyl-CoA:phosphate acetyltransferase (EC 2.3.1.8), encoded by SSU0913 or MetaCyc_GJDS_963_MONOMER. KEGG R00230.
- H(+) + malonyl-CoA(5-) + ADP + phosphate <-> acetyl-CoA(4-) + ATP + bicarbonate in the intracellular. Acetyl-CoA:carbon-dioxide ligase (ADP-forming) (EC 6.4.1.2), encoded by SSU1597 or SSU1598 or SSU1599 or SSU1601. KEGG R00742.
- succinate(2-) + Ubiquinone <-> Ubiquinol + fumarate(2-) in the intracellular. Succinate:ubiquinone oxidoreductase (EC 1.3.5.1), encoded by SSU1933. KEGG R02164.